One subsystem of 1163743.3 (emmamglass/PATHGENN), a genome-scale metabolic model of Helicobacter pylori HUP-B14: 8 reactions and 15 genes.
The model file names no subsystems; reactions are grouped by the subsystem or pathway that their identifiers have in BiGG, VMH, KEGG or MetaCyc, so a group may be only a fragment of its pathway.
Identifiers like ahu:A6A40_03165 are KEGG genes, often of other species, which seem to stand in for this genome's matching genes.

1. ATP:selenate adenylyltransferase, EC 2.7.7.4
   Selenate + ATP ⇌ PPi + Adenylylselenate  (cytosol)
   Genes: ahu:A6A40_03165 or bra:BRADO1063 or fla:SY85_11130 or aol:S58_11700 or pmob:HG718_01310 or ccoi:YSU_00810

2. Hydrogen selenide:NADP+ oxidoreductase, EC 1.8.1.-, 1.8.1.9
   Selenite + 3 NADPH + 4 H+ ⇌ Selenide + 3 H2O + 3 NADP  (cytosol)
   Genes: mhad:B586_16720 or hcn:HPB14_02535 or hcn:HPB14_05510 or tsh:Tsac_0928

3. CHLREDRAFT_179884 aminotransferase-like protein [SP:A8JGE3_CHLRE], EC 4.4.1.16
   Selenocysteine + AH2 ⇌ L-Alanine + Selenide + A  (cytosol)
   Genes: dap:Dacet_2085

4. methaneselenol:NADP+ oxidoreductase, EC 1.8.1.9
   Methylselenic acid + 2 NADPH + 3 H+ ⇌ Methaneselenol + 2 H2O + 2 NADP  (cytosol)
   Genes: mhad:B586_16720 or hcn:HPB14_02535 or hcn:HPB14_05510 or tsh:Tsac_0928

5. Selenocysteine synthase, EC 2.9.1.1
   Selenophosphate + L-Seryl-tRNA(Sec) ⇌ L-Selenocysteinyl-tRNA(Sec) + Phosphate + 2 H+  (cytosol)
   Genes: hcn:HPB14_07290

6. Selenocystathionine L-homocysteine-lyase (deaminating), EC 4.4.1.8
   Selenocystathionine + H2O ⇌ NH3 + Pyruvate + Selenohomocysteine  (cytosol)
   Genes: hcn:HPB14_00520

7. 5-methyltetrahydropteroyltri-L-glutamate:L-selenohomocysteine Se-methyltransferase, EC 2.1.1.13, 2.1.1.14
   5-Methyltetrahydropteroyltri-L-glutamate + Selenohomocysteine ⇌ Tetrahydropteroyltri-L-glutamate + Selenomethionine  (cytosol)
   Genes: daa:AKL17_2636

8. Selenomethionine:tRNAMet ligase (AMP-forming), EC 6.1.1.10
   Selenomethionine + ATP + 2 H+ + tRNA(Met) ⇌ Selenomethionyl-tRNA(Met) + PPi + AMP  (cytosol)
   Genes: hcn:HPB14_04825

Genes: ahu:A6A40_03165, bra:BRADO1063, fla:SY85_11130, aol:S58_11700, pmob:HG718_01310, ccoi:YSU_00810, mhad:B586_16720, hcn:HPB14_02535, hcn:HPB14_05510, tsh:Tsac_0928, hcn:HPB14_04825, daa:AKL17_2636, dap:Dacet_2085, hcn:HPB14_07290, hcn:HPB14_00520

Subsystem: Selenocompound metabolism